superpathway of chorismate metabolism in an organism or community that the file does not name
Subsystem of PR_BR_Cellulose (itsamit/BovineGut), a genome-scale metabolic model of an organism or community that the file does not name. It holds 4 reactions and 2 genes.
The model file names no subsystems; reactions are grouped by the subsystem or pathway that their identifiers have in BiGG, VMH, KEGG or MetaCyc, so a group may be only a fragment of its pathway.

- H2O + GTP => Formate + H+ + 7,8-Dihydroneopterin 3'-triphosphate in the c0br. GTP 7,8-8,9-dihydrolase (EC 3.5.4.16), encoded by fig|6666666.1104739.peg.865.
- Farnesylfarnesylgeraniol + 1-4-Dihydroxy-2-naphthoate => PPi + 2-Demethylmenaquinol 8 + CO2 in the c0br. 1,4-dihydroxy-2-naphthoate octaprenyltransferase (EC 2.5.1.74), encoded by unknown gene.
- H2O + GTP => Formate + H+ + 7,8-Dihydroneopterin 3'-triphosphate in the c0pr. GTP 7,8-8,9-dihydrolase (EC 3.5.4.16), encoded by fig|6666666.670881.peg.1962.
- Farnesylfarnesylgeraniol + 1-4-Dihydroxy-2-naphthoate => CO2 + 2-Demethylmenaquinol 8 + PPi in the c0pr. 1,4-dihydroxy-2-naphthoate octaprenyltransferase (EC 2.5.1.74), encoded by unknown gene.

Genes: fig|6666666.1104739.peg.865, fig|6666666.670881.peg.1962